# 2-Oxocarboxylic acid metabolism - Helicobacter pylori Rif1
KEGG pathway her01210
Organism: Helicobacter pylori Rif1 (Prokaryotes > Bacteria > Campylobacterota > Helicobacter)
Derived from the reference map by orthology, which does not show that the pathway is active here.
Class: Pathway map

[Citrate cycle, first carbon oxidation, oxaloacetate => 2-oxoglutarate (module M00010, complete in this genome)]
1) Oxaloacetate + Acetyl-CoA => Citrate. Citrate + CoA <=> Acetyl-CoA + H2O + Oxaloacetate (R00351, EC 2.3.3.1). Catalysed by citrate synthase: gltA (C695_00120).
2) Citrate => Isocitrate. Citrate <=> cis-Aconitate + H2O (R01325, EC 4.2.1.3). Catalysed by aconitate hydratase 2 / 2-methylisocitrate dehydratase: C695_04005. Then: Isocitrate <=> cis-Aconitate + H2O (R01900, EC 4.2.1.3). Catalysed by aconitate hydratase 2 / 2-methylisocitrate dehydratase: C695_04005. Alternatively: Citrate <=> Isocitrate (R01324, EC 4.2.1.3). Catalysed by aconitate hydratase 2 / 2-methylisocitrate dehydratase: C695_04005.
3) Isocitrate => 2-Oxoglutarate. Isocitrate + NADP+ <=> Oxalosuccinate + NADPH + H+ (R01899, EC 1.1.1.42). Catalysed by isocitrate dehydrogenase: C695_00125. Then: Oxalosuccinate <=> 2-Oxoglutarate + CO2 (R00268, EC 1.1.1.42). Catalysed by isocitrate dehydrogenase: C695_00125. Alternatively: Isocitrate + NADP+ <=> 2-Oxoglutarate + CO2 + NADPH + H+ (R00267, EC 1.1.1.42). Catalysed by isocitrate dehydrogenase: C695_00125.

[Valine/isoleucine biosynthesis, pyruvate => valine / 2-oxobutanoate => isoleucine (module M00019, partly present)]
1) Pyruvate => (S)-2-Acetolactate. Reaction R00226. No gene is listed for this step.
2) (S)-2-Acetolactate <=> 3-Hydroxy-3-methyl-2-oxobutanoic acid (R05071, EC 1.1.1.86). Catalysed by ketol-acid reductoisomerase: C695_01670.
3) 3-Hydroxy-3-methyl-2-oxobutanoic acid => (R)-2,3-Dihydroxy-3-methylbutanoate. (R)-2,3-Dihydroxy-3-methylbutanoate + NADP+ <=> 3-Hydroxy-3-methyl-2-oxobutanoic acid + NADPH + H+ (R04440, EC 1.1.1.86). Catalysed by ketol-acid reductoisomerase: C695_01670.
Alternative to steps 2-3: (S)-2-Acetolactate => (R)-2,3-Dihydroxy-3-methylbutanoate. (R)-2,3-Dihydroxy-3-methylbutanoate + NADP+ <=> (S)-2-Acetolactate + NADPH + H+ (R04439, EC 1.1.1.86). Catalysed by ketol-acid reductoisomerase: C695_01670.
4) (R)-2,3-Dihydroxy-3-methylbutanoate => 3-Methyl-2-oxobutanoic acid. Reaction R04441. No gene is listed for this step.
5) 3-Methyl-2-oxobutanoic acid <=> L-Valine. L-Valine + 2-Oxoglutarate <=> 3-Methyl-2-oxobutanoic acid + L-Glutamate (R01214, EC 2.6.1.42). Catalysed by branched-chain amino acid aminotransferase: C695_07620.
6) New starting compound: 2-Oxobutanoate => (S)-2-Aceto-2-hydroxybutanoate. Reaction R08648. No gene is listed for this step.
7) (S)-2-Aceto-2-hydroxybutanoate <=> (R)-3-Hydroxy-3-methyl-2-oxopentanoate (R05069, EC 1.1.1.86). Catalysed by ketol-acid reductoisomerase: C695_01670.
8) (R)-3-Hydroxy-3-methyl-2-oxopentanoate => (R)-2,3-Dihydroxy-3-methylpentanoate. (R)-2,3-Dihydroxy-3-methylpentanoate + NADP+ <=> (R)-3-Hydroxy-3-methyl-2-oxopentanoate + NADPH + H+ (R05068, EC 1.1.1.86). Catalysed by ketol-acid reductoisomerase: C695_01670.
9) (R)-2,3-Dihydroxy-3-methylpentanoate => (S)-3-Methyl-2-oxopentanoic acid. Reaction R05070. No gene is listed for this step.
10) (S)-3-Methyl-2-oxopentanoic acid <=> L-Isoleucine. L-Isoleucine + 2-Oxoglutarate <=> (S)-3-Methyl-2-oxopentanoic acid + L-Glutamate (R02199, EC 2.6.1.42). Catalysed by branched-chain amino acid aminotransferase: C695_07620.

[Further reactions]
L-Aspartate => 4-Phospho-L-aspartate. ATP + L-Aspartate <=> ADP + 4-Phospho-L-aspartate (R00480, EC 2.7.2.4). Catalysed by aspartate kinase: C695_06355.
4-Phospho-L-aspartate => L-Aspartate 4-semialdehyde. L-Aspartate 4-semialdehyde + Orthophosphate + NADP+ <=> 4-Phospho-L-aspartate + NADPH + H+ (R02291, EC 1.2.1.11). Catalysed by aspartate-semialdehyde dehydrogenase: C695_06160.
Links 2-Oxoglutarate + L-Phenylalanine and L-Glutamate + Phenylpyruvate. L-Phenylalanine + 2-Oxoglutarate <=> Phenylpyruvate + L-Glutamate (R00694, EC 2.6.1.1). Catalysed by aspartate aminotransferase: C695_03480.
Links 2-Oxoglutarate + L-Tyrosine and L-Glutamate + 3-(4-Hydroxyphenyl)pyruvate. L-Tyrosine + 2-Oxoglutarate <=> 3-(4-Hydroxyphenyl)pyruvate + L-Glutamate (R00734, EC 2.6.1.1). Catalysed by aspartate aminotransferase: C695_03480.
2-Oxoglutarate => Succinyl-CoA. 2 Reduced ferredoxin + Succinyl-CoA + CO2 + 2 H+ <=> 2 Oxidized ferredoxin + 2-Oxoglutarate + CoA (R01197, EC 1.2.7.11, 1.2.7.3). Catalysed by 2-oxoglutarate/2-oxoacid ferredoxin oxidoreductase subunit alpha: oorA (C695_03045); 2-oxoglutarate/2-oxoacid ferredoxin oxidoreductase subunit beta: oorB (C695_03050); 2-oxoglutarate ferredoxin oxidoreductase subunit delta: oorD (C695_03040); 2-oxoglutarate ferredoxin oxidoreductase subunit gamma: oorC (C695_03055).
Pyruvate => Acetyl-CoA. 2 Reduced ferredoxin + Acetyl-CoA + CO2 + 2 H+ <=> 2 Oxidized ferredoxin + Pyruvate + CoA (R01196, EC 1.2.7.1, 1.2.7.11). Catalysed by pyruvate ferredoxin oxidoreductase alpha subunit: porA (C695_05730); pyruvate ferredoxin oxidoreductase beta subunit: C695_05735; pyruvate ferredoxin oxidoreductase delta subunit: porD (C695_05725); pyruvate ferredoxin oxidoreductase gamma subunit: C695_05720; 2-oxoglutarate/2-oxoacid ferredoxin oxidoreductase subunit alpha: oorA; 2-oxoglutarate/2-oxoacid ferredoxin oxidoreductase subunit beta: oorB.
Pyruvate => Acetyl-CoA. Pyruvate + CoA + Oxidized flavodoxin <=> Acetyl-CoA + CO2 + Reduced flavodoxin (R10866, EC 1.2.8.1). Catalysed by pyruvate synthase (flavodoxin) subunit D: porD.
2-Oxobutanoate => Propanoyl-CoA. 2 Oxidized ferredoxin + 2-Oxobutanoate + CoA <=> 2 Reduced ferredoxin + Propanoyl-CoA + CO2 + 2 H+ (R01199, EC 1.2.7.1). Catalysed by pyruvate ferredoxin oxidoreductase alpha subunit: porA; pyruvate ferredoxin oxidoreductase beta subunit: C695_05735; pyruvate ferredoxin oxidoreductase delta subunit: porD; pyruvate ferredoxin oxidoreductase gamma subunit: C695_05720.
2-Oxobutanoate <=> (S)-2-Aminobutanoate. (S)-2-Aminobutanoate + 2-Oxoglutarate <=> 2-Oxobutanoate + L-Glutamate (R10991, EC 2.6.1.42). Catalysed by branched-chain amino acid aminotransferase: C695_07620.
Oxaloacetate <=> L-Aspartate. L-Aspartate + 2-Oxoglutarate <=> Oxaloacetate + L-Glutamate (R00355, EC 2.6.1.1). Catalysed by aspartate aminotransferase: C695_03480.
4-Methyl-2-oxopentanoate <=> L-Leucine. L-Leucine + 2-Oxoglutarate <=> 4-Methyl-2-oxopentanoate + L-Glutamate (R01090, EC 2.6.1.42). Catalysed by branched-chain amino acid aminotransferase: C695_07620.
Links 2-Oxo-5-methylthiopentanoic acid and Homomethionine. 2-Oxo-5-methylthiopentanoic acid + L-Amino acid <=> Homomethionine + 2-Oxo acid (R08622, EC 2.6.1.-). Catalysed by branched-chain amino acid aminotransferase: C695_07620.
Links 2-Oxo-6-methylthiohexanoic acid and Dihomomethionine. 2-Oxo-6-methylthiohexanoic acid + L-Amino acid <=> Dihomomethionine + 2-Oxo acid (R08626, EC 2.6.1.-). Catalysed by branched-chain amino acid aminotransferase: C695_07620.

[Modules complete in this genome]
Citrate cycle, first carbon oxidation, oxaloacetate => 2-oxoglutarate (M00010)
Pyruvate oxidation, pyruvate => acetyl-CoA (M00307)
